AGORA2 Staphylococcus aureus subsp aureus CIG1057: Purine synthesis
Organism: Staphylococcus aureus subsp aureus CIG1057
11 reactions and 12 genes.

- N6-(1,2-Dicarboxyethyl)-AMP <=> AMP + Fumarate in the cytosol. adenylsuccinate lyase (EC 4.3.2.2), encoded by SACIG1057_RS12950.
- (S)-2-[5-Amino-1-(5-phospho-D-ribosyl)imidazole-4-carboxamido]succinate <=> 5-Amino-1-(5-Phospho-D-ribosyl)imidazole-4-carboxamide + Fumarate in the cytosol. adenylosuccinate lyase (EC 4.3.2.2), encoded by SACIG1057_RS12950.
- 10-Formyltetrahydrofolate + 5-Amino-1-(5-Phospho-D-ribosyl)imidazole-4-carboxamide <=> 5-Formamido-1-(5-phospho-D-ribosyl)imidazole-4-carboxamide + 5,6,7,8-Tetrahydrofolate in the cytosol. Phosphoribosylaminoimidazolecarboxamide Formyltransferase (EC 2.1.2.3), encoded by 931432.3.1562_12.peg.
- Water + IMP <=> 5-Formamido-1-(5-phospho-D-ribosyl)imidazole-4-carboxamide in the cytosol. IMP Cyclohydrolase (EC 2.1.2.3, 3.5.4.10), encoded by 931432.3.1562_12.peg.
- L-glutamine + Water + 5-Phospho-alpha-D-ribose 1-diphosphate => L-glutamate + Diphosphate + 5-Phospho-beta-D-ribosylamine in the cytosol. Glutamine Phosphoribosyldiphosphate Amidotransferase (EC 2.4.2.14), encoded by 931432.3.1559.peg.
- ATP + Glycine + 5-Phospho-beta-D-ribosylamine => ADP + N1-(5-Phospho-D-ribosyl)glycinamide + proton + hydrogenphosphate in the cytosol. phosphoribosylglycinamide synthetase (EC 6.3.4.13), encoded by 931432.3.1563.peg.
- 10-Formyltetrahydrofolate + N1-(5-Phospho-D-ribosyl)glycinamide => N2-Formyl-N1-(5-phospho-D-ribosyl)glycinamide + proton + 5,6,7,8-Tetrahydrofolate in the cytosol. phosphoribosylglycinamide formyltransferase, irreversible (EC 2.1.2.2), encoded by 931432.3.1561_3.peg.
- ATP + N2-Formyl-N1-(5-phospho-D-ribosyl)glycinamide + L-glutamine + Water => ADP + 2-(Formamido)-N1-(5-phospho-D-ribosyl)acetamidine + L-glutamate + proton + hydrogenphosphate in the cytosol. Phosphoribosylformylglycinamidine Synthase (EC 6.3.5.3), encoded by 931432.3.1556_7.peg or 931432.3.1557_6.peg or 931432.3.1558_5.peg.
- ATP + 2-(Formamido)-N1-(5-phospho-D-ribosyl)acetamidine => ADP + 5-amino-1-(5-phospho-D-ribosyl)imidazole + 2 proton + hydrogenphosphate in the cytosol. phosphoribosylaminoimidazole synthase (EC 6.3.3.1), encoded by 931432.3.1560_8.peg.
- 5-amino-1-(5-phospho-D-ribosyl)imidazole + ATP + Bicarbonate => 5-amino-1-(5-phospho-D-ribosyl)imidazole-4-carboxylate + ADP + proton + hydrogenphosphate in the cytosol. Phosphoribosylaminoimidazole carboxylase (EC 4.1.1.21), encoded by 931432.3.1553_22.peg or 931432.3.1554_15.peg.
- 5-amino-1-(5-phospho-D-ribosyl)imidazole-4-carboxylate + L-aspartate + ATP => (S)-2-[5-Amino-1-(5-phospho-D-ribosyl)imidazole-4-carboxamido]succinate + ADP + proton + hydrogenphosphate in the cytosol. phosphoribosylaminoimidazolesuccinocarboxamide synthase (EC 6.3.2.6), encoded by 931432.3.1555_10.peg.